One subsystem of Quek2008 - Genome-scale metabolic network of Mus musculus (ankueken/concordant_complexes), a genome-scale metabolic model of an organism or community that the file does not name: 10 reactions.
The model file names no subsystems; reactions are grouped by the subsystem or pathway that their identifiers have in BiGG, VMH, KEGG or MetaCyc, so a group may be only a fragment of its pathway.

reaction | equation | compartment | EC | gene rule | PMID
L-Tyrosine:2-oxoglutarate aminotransferase | 2-Oxoglutarate + L-Tyrosine ⇌ L-Glutamate + 3-(4-Hydroxyphenyl)pyruvate | cytosol | - | - | -
4-Hydroxyphenylpyruvate:oxygen oxidoreductase | Oxygen + 3-(4-Hydroxyphenyl)pyruvate → CO2 + Homogentisate | cytosol | - | - | -
L-Tyrosine:2-oxoglutarate aminotransferase | 2-Oxoglutarate_mt [cytosol] + L-Tyrosine_mt [mitochondria] ⇌ L-Glutamate_mt [mitochondria] + 3-(4-Hydroxyphenyl)pyruvate_mt [mitochondria] | several | - | - | -
2-hexaprenyl-3-methyl-5-hydroxy-6-methoxy-1,4-benzoquinone methyltransferase, mitochondrial | S-Adenosyl-L-methionine_mt + 2-Hexaprenyl-3-methyl-5-hydroxy-6-methoxy-1,4-benzoquinone_mt → S-Adenosyl-L-homocysteine_mt + Ubiquinone_mt | mitochondria | - | - | -
S-adenosyl-L-methionine:3-hexaprenyl-4,5-dihydroxylate | S-Adenosyl-L-methionine_mt + 3-Hexaprenyl-4,5-dihydroxybenzoate_mt → S-Adenosyl-L-homocysteine_mt + 3-Hexaprenyl-4-hydroxy-5-methoxybenzoate_mt | mitochondria | - | - | -
rxn03390 | Oxygen + 2-Hexaprenyl-6-methoxyphenol → H2O + 2-Hexaprenyl-6-methoxy-1,4-benzoquinone | cytosol | - | - | -
rxn03391 | S-Adenosyl-L-methionine_mt + 2-Hexaprenyl-6-methoxy-1,4-benzoquinone_mt → S-Adenosyl-L-homocysteine_mt + 2-Hexaprenyl-3-methyl-6-methoxy-1,4-benzoquinone_mt | mitochondria | - | - | -
rxn03392 | NADPH + Oxygen + 2-Hexaprenyl-3-methyl-6-methoxy-1,4-benzoquinone → H2O + 2-Hexaprenyl-3-methyl-5-hydroxy-6-methoxy-1,4-benzoquinone | cytosol | - | - | -
rxn12005 | Reduced Vitamin K + Gla protein precursor → Vitamin K epoxide + Gla protein | cytosol | - | - | -
rxn03894 | 4-Hydroxybenzoate + all-trans-Hexaprenyl diphosphate → Pyrophosphate + 3-Hexaprenyl-4-hydroxybenzoate | cytosol | - | - | -

Subsystem: Ubiquinone and other terpenoid-quinone biosynthesis